# Degradation of aromatic compounds - Bison bison bison (American bison)
KEGG pathway bbis01220
Organism: Bison bison bison (American bison) (Eukaryotes > Animals > Mammals > Artiodactyla)
Derived from the reference map by orthology, which does not show that the pathway is active here.
Class: Pathway map

Reactions
epsilon-Caprolactone => 6-Hydroxyhexanoic acid. epsilon-Caprolactone + H2O <=> 6-Hydroxyhexanoic acid (R03751, EC 3.1.1.17). Catalysed by gluconolactonase: RGN (104999491).
6-Hydroxyhexanoic acid => Adipate semialdehyde. 6-Hydroxyhexanoic acid + NADP+ <=> Adipate semialdehyde + NADPH + H+ (R05231, EC 1.1.1.2). Catalysed by alcohol dehydrogenase (NADP+): AKR1A1 (104994325).
1-Hydroxymethylnaphthalene => 1-Naphthaldehyde. 1-Hydroxymethylnaphthalene + NAD+ <=> 1-Naphthaldehyde + NADH + H+ (R06917, EC 1.1.1.1). Catalysed by S-(hydroxymethyl)glutathione dehydrogenase / alcohol dehydrogenase: ADH5 (104994666).
(2-Naphthyl)methanol => 2-Naphthaldehyde. (2-Naphthyl)methanol + NAD+ <=> 2-Naphthaldehyde + NADH + H+ (R06927, EC 1.1.1.1). Catalysed by S-(hydroxymethyl)glutathione dehydrogenase / alcohol dehydrogenase: ADH5.
